One subsystem of B. adolescentis H1 (complicatedZ/CGP), a genome-scale metabolic model of an organism or community that the file does not name: 11 reactions and 11 genes.
The model file names no subsystems; reactions are grouped by the subsystem or pathway that their identifiers have in BiGG, VMH, KEGG or MetaCyc, so a group may be only a fragment of its pathway.

reaction | equation | compartment | EC | gene rule | PMID
Methylthioadenosine methylthioribohydrolase | H2O + 5-Methylthioadenosine ⇌ Adenine + 5-Methylthio-D-ribose | cytosol | 3.2.2.16, 3.2.2.9 | AAJKHIPM_00877 and AAJKHIPM_00877 | -
S-Adenosyl-L-homocysteine homocysteinylribohydrolase | H2O + S-Adenosyl-homocysteine ⇌ Adenine + S-Ribosylhomocysteine | cytosol | 3.2.2.9 | AAJKHIPM_00877 | -
O-acetyl-L-homoserine acetate-lyase (L-homocysteine forming) | H2S2O3 + O-Acetyl-L-homoserine + trdrd → Acetate + H+ + Sulfite + Homocysteine + trdox | cytosol | - | AAJKHIPM_00523 or AAJKHIPM_00720 | -
5-Methyltetrahydropteroyltri-L-glutamate:L-homocysteine S-methyltransferase | Homocysteine + 5-Methyltetrahydropteroyltri-L-glutamate ⇌ L-Methionine + Tetrahydropteroyltri-L-glutamate | cytosol | 2.1.1.14 | AAJKHIPM_00266 | -
ATP:L-methionine S-adenosyltransferase | H2O + ATP + L-Methionine → Phosphate + PPi + S-Adenosyl-L-methionine + H+ | cytosol | 2.5.1.6 | AAJKHIPM_00581 | -
L-Cysteine hydrogen-sulfide-lyase (deaminating; pyruvate-forming) | H2O + L-Cysteine → NH3 + Pyruvate + H+ + H2S | cytosol | 4.1.99.1, 4.4.1.1, 4.4.1.28 | AAJKHIPM_00639 or AAJKHIPM_00618 | -
O4-succinyl-L-homoserine:hydrogen sulfide S-(3-amino-3-carboxypropyl)transferase | H2S + O-Succinyl-L-homoserine → Succinate + Homocysteine | cytosol | 2.5.1.-, 2.5.1.48 | AAJKHIPM_00523 or AAJKHIPM_00720 | -
O-Succinyl-L-homoserine succinate-lyase (adding cysteine) | L-Cysteine + O-Succinyl-L-homoserine ⇌ Succinate + H+ + (2R)-2-azaniumyl-4-{[(2R)-2-azaniumyl-2-carboxylatoethyl]sulfanyl}butanoate | cytosol | 2.5.1.48, 4.2.99.9 | AAJKHIPM_00523 or AAJKHIPM_00720 | -
O-acetyl-L-homoserine:hydrogen sulfide S-(3-amino-3-carboxypropyl)transferase | H2S + O-Acetyl-L-homoserine → Acetate + Homocysteine | cytosol | 2.5.1.49, 4.2.99.10 | AAJKHIPM_00523 or AAJKHIPM_00720 | -
L-Cysteine:2-oxoglutarate aminotransferase | 2-Oxoglutarate + L-Cysteine ⇌ L-Glutamate + Mercaptopyruvate | cytosol | 2.6.1.1, 2.6.1.3 | AAJKHIPM_00961 or AAJKHIPM_00909 or AAJKHIPM_00886 | -
Succinyl-CoA:L-homoserine O-succinyltransferase | Succinyl-CoA + L-Homoserine → CoA + O-Succinyl-L-homoserine | cytosol | 2.3.1.46 | AAJKHIPM_01657 | -

Genes: AAJKHIPM_00877, AAJKHIPM_00523, AAJKHIPM_00720, AAJKHIPM_00266, AAJKHIPM_00639, AAJKHIPM_00618, AAJKHIPM_00581, AAJKHIPM_00961, AAJKHIPM_00909, AAJKHIPM_00886, AAJKHIPM_01657

Subsystem: Cysteine and methionine metabolism